Fatty acid elongation in Trichormus variabilis ATCC 29413
Subsystem of Anabaena_variabilis_ATCC_29413_net_KBase_model (jackmeersman/ComputationalBiologyResearch), a genome-scale metabolic model of Trichormus variabilis ATCC 29413. It holds 5 reactions and 1 gene.
The model file names no subsystems; reactions are grouped by the subsystem or pathway that their identifiers have in BiGG, VMH, KEGG or MetaCyc, so a group may be only a fragment of its pathway.

1. (S)-Hydroxydecanoyl-CoA hydro-lyase, EC 4.2.1.17, 4.2.1.74
   (S)-Hydroxydecanoyl-CoA <-> H2O + (2E)-Decenoyl-CoA  (cytosol_0)
   Genes: kb|g.472.peg.5163

2. (S)-3-Hydroxydodecanoyl-CoA hydro-lyase, EC 4.2.1.17, 4.2.1.74
   (S)-3-Hydroxydodecanoyl-CoA <-> H2O + (2E)-Dodecenoyl-CoA  (cytosol_0)
   Genes: kb|g.472.peg.5163

3. (S)-3-Hydroxyhexadecanoyl-CoA hydro-lyase, EC 4.2.1.17, 4.2.1.74
   (S)-3-Hydroxyhexadecanoyl-CoA <-> H2O + (2E)-Hexadecenoyl-CoA  (cytosol_0)
   Genes: kb|g.472.peg.5163

4. (S)-Hydroxyoctanoyl-CoA hydro-lyase, EC 4.2.1.17, 4.2.1.74
   (S)-Hydroxyoctanoyl-CoA <-> H2O + (2E)-Octenoyl-CoA  (cytosol_0)
   Genes: kb|g.472.peg.5163

5. (S)-3-Hydroxytetradecanoyl-CoA hydro-lyase, EC 4.2.1.17, 4.2.1.74
   (S)-3-Hydroxytetradecanoyl-CoA <-> H2O + (2E)-Tetradecenoyl-CoA  (cytosol_0)
   Genes: kb|g.472.peg.5163